Reactions with no subsystem in Limosilactobacillus fermentum (part 2 of 2)
Subsystem of Lactobacillus fermentum F-6 (Tjmoutinho/Lactobacillus), a genome-scale metabolic model of Limosilactobacillus fermentum. It holds 281 reactions and 212 genes.

143. ADP:D-fructose-6-phosphate 1-phosphotransferase, EC 2.7.1.146
   ADP + D-fructose-6-phosphate <=> AMP + 2 H+ + D-fructose-1,6-bisphosphate  (cytosol)
   Genes: 767453_._3_._peg_._1880 or 767453_._3_._peg_._1934 or 767453_._3_._peg_._1938

144. CTP:D-fructose-6-phosphate 1-phosphotransferase, EC 2.7.1.11
   CTP + D-fructose-6-phosphate <=> H+ + CDP + D-fructose-1,6-bisphosphate  (cytosol)
   Genes: 767453_._3_._peg_._1469 or 767453_._3_._peg_._1702

145. D-mannose-6-phosphate aldose-ketose-isomerase, EC 5.3.1.8
   D-mannose-6-phosphate <=> D-fructose-6-phosphate  (cytosol)
   Genes: 767453_._3_._peg_._433

146. D-glucose-6-phosphate aldose-ketose-isomerase, EC 5.3.1.9
   D-glucose-6-phosphate <=> D-fructose-6-phosphate  (cytosol)
   Genes: 767453_._3_._peg_._1877 or 767453_._3_._peg_._450 or 767453_._3_._peg_._451

147. Maltodextrin glucosidase (maltoheptaose)
   H2O + Maltoheptaose <=> D-Glucose + Maltohexaose  (cytosol)
   Genes: 767453_._3_._peg_._763

148. ATP:nucleoside-phosphate phosphotransferase, EC 2.7.4.4
   ATP + Nucleoside phosphate <=> ADP + NDP  (cytosol)
   Genes: 767453_._3_._peg_._1377

149. myristoyl-lipoteichoic acid synthesis (n=24), unlinked, D-alanine substituted
   24 ATP + 24 D-Alanine + Myristoyllipoteichoic acid (n=24), linked, unsubstituted => 24 PPi + 24 AMP + 50 H+ + Myristoyllipoteichoic acid (n=24), linked, D-alanine substituted  (cytosol)
   Genes: 767453_._3_._peg_._60

150. diacylglycerol kinase (n-C14:1), EC 2.7.1.107
   ATP + 1,2-Diacyl-sn-glycerol ditetradec-7-enoyl <=> ADP + 1,2-ditetradec-7-enoyl-sn-glycerol 3-phosphate  (cytosol)
   Genes: 767453_._3_._peg_._889

151. CDP-diacylglycerol synthetase (n-C14:1), EC 2.7.7.41
   CTP + 1,2-ditetradec-7-enoyl-sn-glycerol 3-phosphate <=> PPi + H+ + CDP-1,2-ditetradec-7-enoylglycerol  (cytosol)
   Genes: 767453_._3_._peg_._737

152. O3-acetyl-L-serine:thiosulfate 2-amino-2-carboxyethyltransferase (reducing, L-cysteine-forming), EC 2.5.1.47, 2.5.1.49
   H2S2O3 + O-Acetyl-L-serine + trdrd => Acetate + H+ + Sulfite + L-Cysteine + trdox  (cytosol)
   Genes: 767453_._3_._peg_._371

153. citrate oxaloacetate-lyase (forming acetate from the pro-S carboxymethyl group of citrate), EC 4.1.3.6
   Citrate <=> Acetate + Oxaloacetate  (cytosol)
   Genes: (767453_._3_._peg_._1042 or 767453_._3_._peg_._1736) or (767453_._3_._peg_._1040 or 767453_._3_._peg_._1041 or 767453_._3_._peg_._1735) or 767453_._3_._peg_._1737

154. NADH dehydrogenase (menaquinone-8 & 0 protons), EC 1.6.5.3
   NADH + H+ + Menaquinone 8 => NAD + Menaquinol 8  (cytosol)
   Genes: 767453_._3_._peg_._1202

155. quinone reductase, EC 1.6.5.2, 1.6.5.3
   NADH + H+ + 2-Demethylmenaquinone 8 <=> NAD + 2-Demethylmenaquinol 8  (cytosol)
   Genes: 767453_._3_._peg_._1202

156. rxn03185, EC 2.4.99.8
   CMP-N-acetylneuraminate + GD1a <=> CMP + H+ + GT1b  (cytosol)
   Genes: 767453_._3_._peg_._1383

157. rxn02687, EC 1.1.1.379, 1.2.1.-
   NAD + (R)-Mandelate <=> NADH + H+ + Benzoylformate  (cytosol)
   Genes: 767453_._3_._peg_._916

158. ATP:sedoheptulose 1-phosphotransferase, EC 2.7.1.3
   ATP + Volemulose <=> ADP + Sedoheptulose 1-phosphate  (cytosol)
   Genes: 767453_._3_._peg_._1834

159. reduced-riboflavin:NAD+ oxidoreductase, EC 1.5.1.30, 1.5.1.41
   NADH + 2 H+ + Riboflavin <=> NAD + Reduced riboflavin  (cytosol)
   Genes: 767453_._3_._peg_._1386

160. 2-Acetolactate carboxy-lyase, EC 4.1.1.5
   H+ + ALCTT => CO2 + ACTN  (cytosol)
   Genes: 767453_._3_._peg_._457

161. NAD kinase (dTTP), EC 2.7.1.23
   NAD + TTP <=> NADP + H+ + dTDP  (cytosol)
   Genes: 767453_._3_._peg_._582

162. methionyl aminopeptidase
   H2O + gly-pro-L => Glycine + L-Proline  (cytosol)
   Genes: 767453_._3_._peg_._1569 or 767453_._3_._peg_._1389

163. lactate oxidation, EC 1.1.2.3
   L-Lactate + Ubiquinone-8 => Pyruvate + Ubiquinol-8  (cytosol)
   Genes: 767453_._3_._peg_._1742 or 767453_._3_._peg_._374 or 767453_._3_._peg_._614 or 767453_._3_._peg_._852

164. 2-Acetolactate pyruvate-lyase (carboxylating), EC 2.2.1.6
   TPP + ALCTT <=> Pyruvate + 2-Hydroxyethyl-ThPP  (cytosol)
   Genes: 767453_._3_._peg_._1135

165. isopentadecanoyl-Diacylglycerol kinase, EC 2.7.1.107
   ATP + 1,2-Diisopentadecanoyl-sn-glycerol <=> ADP + 1,2-diisopentadecanoyl-sn-glycerol 3-phosphate  (cytosol)
   Genes: 767453_._3_._peg_._889

166. isopentadecanoyl-phosphatidate cytidylyltransferase, EC 2.7.7.41
   CTP + 1,2-diisopentadecanoyl-sn-glycerol 3-phosphate <=> PPi + H+ + CDP-1,2-diisopentadecanoylglycerol  (cytosol)
   Genes: 767453_._3_._peg_._737

167. Biuret amidohydrolase, EC 3.5.1.84
   H2O + H+ + Biuret <=> CO2 + NH3 + Urea  (cytosol)
   Genes: 767453_._3_._peg_._1417 or 767453_._3_._peg_._623

168. diacylglycerol kinase (n-C18:1), EC 2.7.1.107
   ATP + 1,2-Diacyl-sn-glycerol dioctadec-11-enoyl <=> ADP + 1,2-dioctadec-11-enoyl-sn-glycerol 3-phosphate  (cytosol)
   Genes: 767453_._3_._peg_._889

169. CDP-diacylglycerol synthetase (n-C18:1), EC 2.7.7.41
   CTP + 1,2-dioctadec-11-enoyl-sn-glycerol 3-phosphate <=> PPi + H+ + CDP-1,2-dioctadec-11-enoylglycerol  (cytosol)
   Genes: 767453_._3_._peg_._737

170. diacylglycerol kinase (n-C16:0), EC 2.7.1.107
   ATP + 1,2-Diacyl-sn-glycerol dihexadecanoyl <=> ADP + 1,2-dihexadecanoyl-sn-glycerol 3-phosphate  (cytosol)
   Genes: 767453_._3_._peg_._889

171. CDP-diacylglycerol synthetase (n-C16:0), EC 2.7.7.41
   CTP + 1,2-dihexadecanoyl-sn-glycerol 3-phosphate <=> PPi + H+ + CDP-1,2-dihexadecanoylglycerol  (cytosol)
   Genes: 767453_._3_._peg_._737

172. isopentadecanoyl-lipoteichoic acid synthesis (n=24), unlinked, D-alanine substituted
   24 ATP + 24 D-Alanine + Isopentadecanoyllipoteichoic acid (n=24), linked, unsubstituted => 24 PPi + 24 AMP + 48 H+ + Isopentadecanoyllipoteichoic acid (n=24), linked, D-alanine substituted  (cytosol)
   Genes: 767453_._3_._peg_._60

173. 14-methyl-trans-pentadec-2-enoyl-ACP:NAD+ oxidoreductase (A-specific), EC 1.3.1.0
   NADH + H+ + 14-methyl-trans-pentadec-2-enoyl-ACP => NAD + 14-methyl-pentadecanoyl-ACP  (cytosol)
   Genes: 767453_._3_._peg_._342

174. Undecaprenyl-diphospho-N-acetylmuramoyl-(N-acetylglucosamine)-, EC 6.3.1.2
   ATP + NH3 + Undecaprenyl-diphospho-N-acetylmuramoyl-(N-acetylglucosamine)-L-alanyl-D-glutamyl-L-lysyl-D-alanyl-D-alanine => ADP + Phosphate + H+ + Undecaprenyl-diphospho-N-acetylmuramoyl-(N-acetylglucosamine)-L-alanyl-D-glutaminyl-L-lysyl-D-alanyl-D-alanine  (cytosol)
   Genes: 767453_._3_._peg_._1398

175. 10-methyl-trans-undec-2-enoyl-ACP:NAD+ oxidoreductase (A-specific), EC 1.3.1.0
   NADH + H+ + 10-methyl-trans-undec-2-enoyl-ACP => NAD + 10-methyl-undecanoyl-ACP  (cytosol)
   Genes: 767453_._3_._peg_._342

176. 10-methyl-undecanoyl-ACP:malonyl-[acyl-carrier-protein] C-acyltransferase (decarboxylating), EC 2.3.1.0
   Malonyl-acyl-carrierprotein- + 10-methyl-undecanoyl-ACP => CO2 + ACP + 12-methyl-3-oxo-tridecanoyl-ACP  (cytosol)
   Genes: 767453_._3_._peg_._332 and 767453_._3_._peg_._336

177. 6-methyl-trans-hept-2-enoyl-ACP:NAD+ oxidoreductase (A-specific), EC 1.3.1.0
   NADH + H+ + 6-methyl-trans-hept-2-enoyl-ACP => NAD + 6-methyl-heptanoyl-ACP  (cytosol)
   Genes: 767453_._3_._peg_._342

178. 6-methyl-heptanoyl-ACP:malonyl-[acyl-carrier-protein] C-acyltransferase (decarboxylating), EC 2.3.1.0
   Malonyl-acyl-carrierprotein- + 6-methyl-heptanoyl-ACP => CO2 + ACP + 8-methyl-3-oxo-nonanoyl-ACP  (cytosol)
   Genes: 767453_._3_._peg_._332 and 767453_._3_._peg_._336

179. guanylate kinase (GMP:dATP)
   H+ + dATP + GMP <=> GDP + dADP  (cytosol)
   Genes: 767453_._3_._peg_._1377

180. rxn03282, EC 1.1.1.1
   NAD + 5beta-Cholestane-3alpha,7alpha,26-triol <=> NADH + H+ + 3alpha,7alpha-Dihydroxy-5beta-cholestan-26-al  (cytosol)
   Genes: 767453_._3_._peg_._1047 or 767453_._3_._peg_._1694 or 767453_._3_._peg_._1754 or 767453_._3_._peg_._187 or 767453_._3_._peg_._298 or 767453_._3_._peg_._874

181. Isomaltose 6-alpha-D-glucanohydrolase, EC 3.2.1.10
   H2O + Brachiose => 2 D-Glucose  (cytosol)
   Genes: 767453_._3_._peg_._763

182. RNA transcription
   => RNA transcription  (cytosol)
   Genes: 767453_._3_._peg_._1360 and 767453_._3_._peg_._15 and 767453_._3_._peg_._16 and 767453_._3_._peg_._1653 and 767453_._3_._peg_._1687 and 767453_._3_._peg_._1688 and 767453_._3_._peg_._2054 and 767453_._3_._peg_._748 and 767453_._3_._peg_._895

183. 3-Phospho-D-erythronate hydro-lyase, EC 4.2.1.11
   3-Phospho-D-erythronate <=> H2O + Phosphoenol-4-deoxy-3-tetrulosonate  (cytosol)
   Genes: 767453_._3_._peg_._1842

184. N-Methylhexanamide amidohydrolase, EC 3.5.1.39
   H2O + N-Methylhexanamide <=> Methanamine + Hexanoate  (cytosol)
   Genes: 767453_._3_._peg_._528

185. alpha-D-Hexose 1-phosphate 1,6-phosphomutase, EC 5.4.2.2
   alpha-D-Hexose 1-phosphate <=> alpha-D-Hexose 6-phosphate  (cytosol)
   Genes: 767453_._3_._peg_._27

186. Acetyl-CoA:maltose O-acetyltransferase, EC 2.3.1.79
   Acetyl-CoA + Maltose => CoA + Acetyl-maltose  (cytosol)
   Genes: 767453_._3_._peg_._670 or 767453_._3_._peg_._671

187. isotetradecanoyl-lipoteichoic acid synthesis (n=24), unlinked, D-alanine substituted
   24 ATP + 24 D-Alanine + Isotetradecanoyllipoteichoic acid (n=24), linked, unsubstituted => 24 PPi + 24 AMP + 48 H+ + Isotetradecanoyllipoteichoic acid (n=24), linked, D-alanine substituted  (cytosol)
   Genes: 767453_._3_._peg_._60

188. aminopeptidase, EC 3.4.13.18
   H2O + Ala-Leu => L-Alanine + L-Leucine  (cytosol)
   Genes: 767453_._3_._peg_._1569 or 767453_._3_._peg_._1389

189. Secondary_alcohol:NAD+ oxidoreductase, EC 1.1.1.1
   NAD + Secondary alcohol <=> NADH + H+ + Ketone  (cytosol)
   Genes: 767453_._3_._peg_._1047 or 767453_._3_._peg_._1694 or 767453_._3_._peg_._1754 or 767453_._3_._peg_._187 or 767453_._3_._peg_._298 or 767453_._3_._peg_._874

190. myristoyl-lipoteichoic acid synthesis (n=24), linked, glucose substituted, EC 2.4.1.52
   24 UDP-glucose + Myristoyllipoteichoic acid (n=24), linked, unsubstituted <=> 24 UDP + Myristoyllipoteichoic acid (n=24), linked, glucose substituted  (cytosol)
   Genes: 767453_._3_._peg_._52 or 767453_._3_._peg_._53

191. Protein biosynthesis
   => Protein biosynthesis  (cytosol)
   Genes: (767453_._3_._peg_._1247 or 767453_._3_._peg_._1666) and 767453_._3_._peg_._11 and 767453_._3_._peg_._1309 and 767453_._3_._peg_._1341 and 767453_._3_._peg_._1346 and 767453_._3_._peg_._1366 and 767453_._3_._peg_._1373 and 767453_._3_._peg_._1390 and 767453_._3_._peg_._1392 and 767453_._3_._peg_._1410 and 767453_._3_._peg_._1411 and 767453_._3_._peg_._1421 and 767453_._3_._peg_._1433 and 767453_._3_._peg_._1434 and 767453_._3_._peg_._1457 and 767453_._3_._peg_._1478 and 767453_._3_._peg_._1624 and 767453_._3_._peg_._1625 and 767453_._3_._peg_._1626 and 767453_._3_._peg_._1646 and 767453_._3_._peg_._1647 and 767453_._3_._peg_._1652 and 767453_._3_._peg_._1654 and 767453_._3_._peg_._1655 and 767453_._3_._peg_._1656 and 767453_._3_._peg_._1660 and 767453_._3_._peg_._1661 and 767453_._3_._peg_._1662 and 767453_._3_._peg_._1663 and 767453_._3_._peg_._1664 and 767453_._3_._peg_._1665 and 767453_._3_._peg_._1667 and 767453_._3_._peg_._1668 and 767453_._3_._peg_._1669 and 767453_._3_._peg_._1670 and 767453_._3_._peg_._1671 and 767453_._3_._peg_._1672 and 767453_._3_._peg_._1673 and 767453_._3_._peg_._1674 and 767453_._3_._peg_._1675 and 767453_._3_._peg_._1676 and 767453_._3_._peg_._1677 and 767453_._3_._peg_._1678 and 767453_._3_._peg_._1679 and 767453_._3_._peg_._1680 and 767453_._3_._peg_._1682 and 767453_._3_._peg_._1683 and 767453_._3_._peg_._202 and 767453_._3_._peg_._2035 and 767453_._3_._peg_._222 and 767453_._3_._peg_._242 and 767453_._3_._peg_._247 and 767453_._3_._peg_._280 and 767453_._3_._peg_._282 and 767453_._3_._peg_._289 and 767453_._3_._peg_._291 and 767453_._3_._peg_._503 and 767453_._3_._peg_._515 and 767453_._3_._peg_._539 and 767453_._3_._peg_._604 and 767453_._3_._peg_._636 and 767453_._3_._peg_._637 and 767453_._3_._peg_._67 and 767453_._3_._peg_._7 and 767453_._3_._peg_._70 and 767453_._3_._peg_._71 and 767453_._3_._peg_._732 and 767453_._3_._peg_._882 and 767453_._3_._peg_._883 and 767453_._3_._peg_._885 and 767453_._3_._peg_._892 and 767453_._3_._peg_._893 and 767453_._3_._peg_._9

192. isohexadecanoyl-Diacylglycerol kinase, EC 2.7.1.107
   ATP + 1,2-Diisohexadecanoyl-sn-glycerol <=> ADP + 1,2-diisohexadecanoyl-sn-glycerol 3-phosphate  (cytosol)
   Genes: 767453_._3_._peg_._889

193. isohexadecanoyl-phosphatidate cytidylyltransferase, EC 2.7.7.41
   CTP + 1,2-diisohexadecanoyl-sn-glycerol 3-phosphate <=> PPi + H+ + CDP-1,2-diisohexadecanoylglycerol  (cytosol)
   Genes: 767453_._3_._peg_._737

194. palmitoyl-lipoteichoic acid synthesis (n=24), unlinked, D-alanine substituted
   24 ATP + 24 D-Alanine + Palmitoyllipoteichoic acid (n=24), linked, unsubstituted => 24 PPi + 24 AMP + 48 H+ + Palmitoyllipoteichoic acid (n=24), linked, D-alanine substituted  (cytosol)
   Genes: 767453_._3_._peg_._60

195. isohexadecanoyl-lipoteichoic acid synthesis (n=24), unlinked, D-alanine substituted
   24 ATP + 24 D-Alanine + Isohexadecanoyllipoteichoic acid (n=24), linked, unsubstituted => 24 PPi + 24 AMP + 48 H+ + Isohexadecanoyllipoteichoic acid (n=24), linked, D-alanine substituted  (cytosol)
   Genes: 767453_._3_._peg_._60

196. Maltodextrin glucosidase (dextrin)
   5 H2O + Dextrin => 6 D-Glucose  (cytosol)
   Genes: 767453_._3_._peg_._763

197. anteisopentadecanoyl-lipoteichoic acid synthesis (n=24), linked, glucose substituted, EC 2.4.1.52
   24 UDP-glucose + Anteisopentadecanoyllipoteichoic acid (n=24), linked, unsubstituted <=> 24 UDP + Anteisopentadecanoyllipoteichoic acid (n=24), linked, glucose substituted  (cytosol)
   Genes: 767453_._3_._peg_._52 or 767453_._3_._peg_._53

198. UDPglucosamine 4-epimerase, EC 5.1.3.16
   UDP-glucosamine <=> UDP-galactosamine  (cytosol)
   Genes: 767453_._3_._peg_._318 or 767453_._3_._peg_._88

199. ATP:erythritol 4-phosphotransferase, EC 2.7.1.27
   ATP + Phycite <=> ADP + D-Erythritol 4-phosphate  (cytosol)
   Genes: 767453_._3_._peg_._1241

200. 3-Oxooctodecanoyl-ACP:malonyl-[acyl-carrier-protein] C-acyltransferase (decarboxylating), EC 2.3.1.0
   hexadecanoyl-acp + Malonyl-acyl-carrierprotein- => CO2 + ACP + 3-Oxooctodecanoyl-ACP  (cytosol)
   Genes: 767453_._3_._peg_._332 and 767453_._3_._peg_._336

201. rxn04132
   H2O + 5-Hydroxyisourate => CO2 + H+ + (R)-Allantoin  (cytosol)

202. L-Lactate dehydrogenase (menaquinone), EC 1.1.2.3
   L-Lactate + Menaquinone 8 => Pyruvate + Menaquinol 8  (cytosol)
   Genes: 767453_._3_._peg_._1742 or 767453_._3_._peg_._374 or 767453_._3_._peg_._614 or 767453_._3_._peg_._852

203. ATP:viomycin O-phosphotransferase, EC 2.7.1.103
   ATP + Viomycin <=> ADP + H+ + O-Phosphoviomycin  (cytosol)
   Genes: 767453_._3_._peg_._889

204. anteisopentadecanoyl-Diacylglycerol kinase, EC 2.7.1.107
   ATP + 1,2-Dianteisopentadecanoyl-sn-glycerol <=> ADP + 1,2-dianteisopentadecanoyl-sn-glycerol 3-phosphate  (cytosol)
   Genes: 767453_._3_._peg_._889

205. anteisopentadecanoyl-phosphatidate cytidylyltransferase, EC 2.7.7.41
   CTP + 1,2-dianteisopentadecanoyl-sn-glycerol 3-phosphate <=> PPi + H+ + CDP-1,2-dianteisopentadecanoylglycerol  (cytosol)
   Genes: 767453_._3_._peg_._737

206. anteisopentadecanoyl-lipoteichoic acid synthesis (n=24), unlinked, D-alanine substituted
   24 ATP + 24 D-Alanine + Anteisopentadecanoyllipoteichoic acid (n=24), linked, unsubstituted => 24 PPi + 24 AMP + 47 H+ + Anteisopentadecanoyllipoteichoic acid (n=24), linked, D-alanine substituted  (cytosol)
   Genes: 767453_._3_._peg_._60

207. ATP:protein-L-histidine N(pi)-phosphotransferase, EC 2.7.13.1
   ATP + Protein histidine <=> ADP + H+ + Protein N-pros-phosphohistidine  (cytosol)
   Genes: 767453_._3_._peg_._571

208. L-Serine hydro-lyase (adding homocysteine), EC 4.2.1.22
   L-Serine + Selenohomocysteine <=> H2O + Selenocystathionine  (cytosol)
   Genes: 767453_._3_._peg_._1076

209. isotetradecanoyl-lipoteichoic acid synthesis (n=24), linked, glucose substituted, EC 2.4.1.52
   24 UDP-glucose + Isotetradecanoyllipoteichoic acid (n=24), linked, unsubstituted <=> 24 UDP + Isotetradecanoyllipoteichoic acid (n=24), linked, glucose substituted  (cytosol)
   Genes: 767453_._3_._peg_._52 or 767453_._3_._peg_._53

210. rxn06750, EC 2.4.99.8
   CMP-N-acetylneuraminate + GM2 <=> CMP + H+ + GD2  (cytosol)
   Genes: 767453_._3_._peg_._1383

211. Nitrous-oxide:(acceptor) oxidoreductase (NO-forming), EC 1.7.99.7
   Quinol + 2 NO <=> H2O + Chinone + Nitrous oxide  (cytosol)
   Genes: 767453_._3_._peg_._1829

212. 4-methyl-trans-pent-2-enoyl-ACP:NAD+ oxidoreductase (A-specific), EC 1.3.1.0
   NADH + H+ + 4-methyl-trans-pent-2-enoyl-ACP => NAD + 4-methyl-pentanoyl-ACP  (cytosol)
   Genes: 767453_._3_._peg_._342

213. 4-methyl-pentanoyl-ACP:malonyl-[acyl-carrier-protein] C-acyltransferase (decarboxylating), EC 2.3.1.0
   Malonyl-acyl-carrierprotein- + 4-methyl-pentanoyl-ACP => CO2 + ACP + 6-methyl-3-oxo-heptanoyl-ACP  (cytosol)
   Genes: 767453_._3_._peg_._332 and 767453_._3_._peg_._336

214. 12-methyl-trans-tridec-2-enoyl-ACP:NAD+ oxidoreductase (A-specific), EC 1.3.1.0
   NADH + H+ + 12-methyl-trans-tridec-2-enoyl-ACP => NAD + 12-methyl-tridecanoyl-ACP  (cytosol)
   Genes: 767453_._3_._peg_._342

215. 12-methyl-tridecanoyl-ACP:malonyl-[acyl-carrier-protein] C-acyltransferase (decarboxylating), EC 2.3.1.0
   Malonyl-acyl-carrierprotein- + 12-methyl-tridecanoyl-ACP => CO2 + ACP + 14-methyl-3-oxo-pentadecanoyl-ACP  (cytosol)
   Genes: 767453_._3_._peg_._332 and 767453_._3_._peg_._336

216. [Protein]-L-serine epimerase, EC 5.1.1.16
   Protein serine <=> [Protein]-D-serine  (cytosol)
   Genes: 767453_._3_._peg_._549

217. CMP-N-acetylneuraminate:alpha-N-acetylneuraminyl-2,3-beta-D-galactoside alpha-2,8-N-acetylneuraminyltransferase, EC 2.4.99.8
   CMP-N-acetylneuraminate + alpha-N-Acetylneuraminyl-2,3-beta-D-galactosyl-R <=> CMP + H+ + alpha-N-Acetylneuraminyl-2,8-alpha-N-acetylneuraminyl-2,3-beta-D- galactosyl-R  (cytosol)
   Genes: 767453_._3_._peg_._1383

218. isohexadecanoyl-lipoteichoic acid synthesis (n=24), linked, glucose substituted, EC 2.4.1.52
   24 UDP-glucose + Isohexadecanoyllipoteichoic acid (n=24), linked, unsubstituted <=> 24 UDP + Isohexadecanoyllipoteichoic acid (n=24), linked, glucose substituted  (cytosol)
   Genes: 767453_._3_._peg_._52 or 767453_._3_._peg_._53

219. Lysolecithin 2,3-acylmutase, EC 5.4.1.1
   3-Lysolecithin <=> 2-Lysolecithin  (cytosol)
   Genes: 767453_._3_._peg_._422

220. 3-Hydroxy-2-methylpropanoate:NAD+ oxidoreductase, EC 1.1.1.31
   NAD + 3-Hydroxyisobutyrate <=> NADH + H+ + 3-Oxo-2-methylpropanoate  (cytosol)
   Genes: 767453_._3_._peg_._1099

221. Dihydrolipoamide:NAD+ oxidoreductase, EC 1.8.1.4
   NAD + Dihydrolipoamide <=> NADH + H+ + Lipoamide  (cytosol)
   Genes: 767453_._3_._peg_._1263

222. diacylglycerol kinase (n-C12:0), EC 2.7.1.107
   ATP + 1,2-Diacyl-sn-glycerol didodecanoyl <=> ADP + 1,2-didodecanoyl-sn-glycerol 3-phosphate  (cytosol)
   Genes: 767453_._3_._peg_._889

223. CDP-diacylglycerol synthetase (n-C12:0), EC 2.7.7.41
   CTP + 1,2-didodecanoyl-sn-glycerol 3-phosphate <=> PPi + H+ + CDP-1,2-didodecanoylglycerol  (cytosol)
   Genes: 767453_._3_._peg_._737

224. 8-methyl-trans-non-2-enoyl-ACP:NAD+ oxidoreductase (A-specific), EC 1.3.1.0
   NADH + H+ + 8-methyl-trans-non-2-enoyl-ACP => NAD + 8-methyl-nonanoyl-ACP  (cytosol)
   Genes: 767453_._3_._peg_._342

225. 8-methyl-nonanoyl-ACP:malonyl-[acyl-carrier-protein] C-acyltransferase (decarboxylating), EC 2.3.1.0
   Malonyl-acyl-carrierprotein- + 8-methyl-nonanoyl-ACP => CO2 + ACP + 10-methyl-3-oxo-undecanoyl-ACP  (cytosol)
   Genes: 767453_._3_._peg_._332 and 767453_._3_._peg_._336

226. Undecaprenyl-diphospho-N-acetylmuramoyl-(N-acetylglucosamine)-, EC 6.3.1.2
   ATP + NH3 + Undecaprenyl-diphospho-N-acetylmuramoyl--N-acetylglucosamine-L-ala-D-glu-meso-2-6-diaminopimeloyl-D-ala-D-ala => ADP + Phosphate + H+ + Undecaprenyl-diphospho-N-acetylmuramoyl-(N-acetylglucosamine)-L-alanyl-D-glutaminyl-meso-2,6-diaminopimeloyl-D-alanyl-D-alanine  (cytosol)
   Genes: 767453_._3_._peg_._1398

227. adenylate kinase (Inorganic triphosphate)
   AMP + Triphosphate <=> ADP + PPi  (cytosol)
   Genes: 767453_._3_._peg_._1658

228. rxn04133
   H2O + 5-Hydroxyisourate => CO2 + H+ + Allantoin  (cytosol)

229. Nomega,Nomega'-dimethyl-L-arginine dimethylamidohydrolase, EC 3.5.3.18
   H2O + NG,NG-Dimethyl-L-arginine => Citrulline + (CH3)2NH  (cytosol)
   Genes: 767453_._3_._peg_._1598

230. Acetamide amidohydrolase, EC 3.5.1.4
   H2O + Acetamide => NH3 + Acetate  (cytosol)
   Genes: 767453_._3_._peg_._363

231. hydrogen peroxide reductase (thioredoxin), EC 1.11.1.-
   H2O2 + trdrd => 2 H2O + trdox  (cytosol)
   Genes: Thioredoxin or Thioredoxin or Thioredoxin

232. trans-Octodec-2-enoyl-ACP:NAD+ oxidoreductase (A-specific), EC 1.3.1.0
   NADH + H+ + trans-Octodec-2-enoyl-ACP => NAD + Octodecanoyl-ACP  (cytosol)
   Genes: 767453_._3_._peg_._342

233. isotetradecanoyl-Diacylglycerol kinase, EC 2.7.1.107
   ATP + 1,2-Diisotetradecanoyl-sn-glycerol <=> ADP + 1,2-diisotetradecanoyl-sn-glycerol 3-phosphate  (cytosol)
   Genes: 767453_._3_._peg_._889

234. isotetradecanoyl-phosphatidate cytidylyltransferase, EC 2.7.7.41
   CTP + 1,2-diisotetradecanoyl-sn-glycerol 3-phosphate <=> PPi + H+ + CDP-1,2-diisotetradecanoylglycerol  (cytosol)
   Genes: 767453_._3_._peg_._737

235. rxn06759, EC 2.4.99.8
   CMP-N-acetylneuraminate + GM1 <=> CMP + H+ + GD1b  (cytosol)
   Genes: 767453_._3_._peg_._1383

236. S-Alkyl-L-cysteine S-oxide alkyl-sulfenate-lyase, EC 4.4.1.4
   S-Alkyl-L-cysteine S-oxide <=> Dehydroalanine + Alkyl sulfenate  (cytosol)
   Genes: 767453_._3_._peg_._863

237. diacylglycerol kinase (n-C14:0), EC 2.7.1.107
   ATP + 1,2-Diacyl-sn-glycerol ditetradecanoyl <=> ADP + 1,2-ditetradecanoyl-sn-glycerol 3-phosphate  (cytosol)
   Genes: 767453_._3_._peg_._889

238. CDP-diacylglycerol synthetase (n-C14:0), EC 2.7.7.41
   CTP + 1,2-ditetradecanoyl-sn-glycerol 3-phosphate <=> PPi + H+ + CDP-1,2-ditetradecanoylglycerol  (cytosol)
   Genes: 767453_._3_._peg_._737

239. 2-dehydropantoate formaldehyde-lyase (3-methyl-2-oxobutanoate-forming), EC 2.1.2.11, 4.1.2.12
   2-Dehydropantoate <=> Formaldehyde + 3-Methyl-2-oxobutanoate  (cytosol)
   Genes: 767453_._3_._peg_._134

240. formaldehyde:NAD+ oxidoreductase (mycothiol-formylating), EC 1.2.1.-, 1.2.1.66
   NAD + Formaldehyde + Mycothiol <=> NADH + H+ + S-Formylmycothiol  (cytosol)
   Genes: 767453_._3_._peg_._916

241. diacylglycerol kinase (n-C16:1), EC 2.7.1.107
   ATP + 1,2-Diacyl-sn-glycerol dihexadec-9-enoyl <=> ADP + 1,2-dihexadec-9-enoyl-sn-glycerol 3-phosphate  (cytosol)
   Genes: 767453_._3_._peg_._889

242. CDP-diacylglycerol synthetase (n-C16:1), EC 2.7.7.41
   CTP + 1,2-dihexadec-9-enoyl-sn-glycerol 3-phosphate <=> PPi + H+ + CDP-1,2-dihexadec-9-enoylglycerol  (cytosol)
   Genes: 767453_._3_._peg_._737

243. (S)-2-methylbutanoyl-CoA:oxygen 2,3-oxidoreductase, EC 1.3.99.2
   2 H2O + 2 Tiglyl-CoA => O2 + 2 2-Methylbutyryl-CoA  (cytosol)

244. Lysophospholipase L1 (2-acylglycerophosphoglycerol, n-C18:0) (periplasm), EC 3.1.1.5
   H+ + ocdca + Glycerophosphoglycerol => H2O + 1-Acyl-sn-glycero-3-phosphoglycerol octadecanoyl  (cytosol)

245. Phospholipase A2 (phosphatidylglycerol, n-C18:0) (periplasm), EC 3.1.1.4
   H+ + ocdca + 1-Acyl-sn-glycero-3-phosphoglycerol octadecanoyl => H2O + Phosphatidylglycerol dioctadecanoyl  (cytosol)

246. stearoyl-cardiolipin synthase
   2 Phosphatidylglycerol dioctadecanoyl => Glycerol + Stearoylcardiolipin (B. subtilis)  (cytosol)

247. 2-octaprenylphenol hydroxylase
   O2 + 2 2-Octaprenylphenol => 2 2-Octaprenyl-6-hydroxyphenol  (cytosol)

248. TECA4S
   H2O + 30 UDP-glucose + 30 UDP-N-acetyl-D-galactosamine => 30 UDP + 30 H+ + 30 UMP + tcam  (cytosol)

249. Lysophospholipase L2 (2-acylglycerophosphoethanolamine, n-C18:0), EC 3.1.1.5
   H+ + Glycerophosphoethanolamine + ocdca => H2O + 2-Acyl-sn-glycero-3-phosphoethanolamine (n-C18:0)  (cytosol)

250. Phospholipase A1 (phosphatidylethanolamine, n-C18:0) (periplasm), EC 3.1.1.32
   H+ + ocdca + 2-Acyl-sn-glycero-3-phosphoethanolamine (n-C18:0) => H2O + phosphatidylethanolamine dioctadecanoyl  (cytosol)

251. CDP-glycerol:poly(glycerophosphate) glycerophosphotransferase, EC 2.7.8.12
   45 CDPglycerol + N-Acetyl-beta-D-mannosaminyl-1,4-N-acetyl-D- glucosaminyldiphosphoundecaprenol => 45 CMP + 45 H+ + Prenol-45n teichoic acid  (cytosol)

252. Poly(glycerol-phosphate) alpha-glucosyltransferase, EC 2.4.1.52
   45 UDP-glucose + Prenol-45n teichoic acid <=> 45 UDP + Prenol-45n teichoic acid-glucose substituted  (cytosol)
   Genes: 767453_._3_._peg_._52 or 767453_._3_._peg_._53

253. D-alanine-poly(phosphoribitol) ligase, EC 6.1.1.13
   45 ATP + 45 D-Alanine + Prenol-45n teichoic acid => 45 PPi + 45 AMP + 90 H+ + Prenol-45n teichoic acid-alanine substituted  (cytosol)
   Genes: 767453_._3_._peg_._60 and 767453_._3_._peg_._62 and 767453_._3_._peg_._63

254. 2-octaprenyl-6-methoxyphenol hydroxylase
   O2 + 2-Octaprenyl-6-methoxyphenol => H2O + 2-Octaprenyl-6-methoxy-1,4-benzoquinone  (cytosol)

255. trans-hexaprenyltranstransferase, EC 2.5.1.-, 2.5.1.30
   Isopentenyldiphosphate + all-trans-Hexaprenyl diphosphate => PPi + H+ + all-trans-Heptaprenyl diphosphate  (cytosol)

256. rxn12008, EC 2.5.1.-
   Isopentenyldiphosphate + all-trans-Heptaprenyl diphosphate => PPi + H+ + Farnesylfarnesylgeraniol  (cytosol)

257. stearoyl-UDP-glucosyltransferase (monoglucosyl)
   UDP-glucose + 1,2-Diacyl-sn-glycerol dioctadecanoyl => UDP + Monoglucosyl-1,2 distearoylglycerol  (cytosol)

258. stearoyl-UDP-glucosyltransferase (diglucosyl)
   UDP-glucose + Monoglucosyl-1,2 distearoylglycerol => UDP + Diglucosyl-1,2 distearoylglycerol  (cytosol)

259. stearoyl-lipoteichoic acid synthesis (n=24), linked, unsubstituted, EC 2.7.8.12
   24 CDPglycerol + Diglucosyl-1,2 distearoylglycerol => 24 CMP + 24 H+ + Stearoyllipoteichoic acid (n=24), linked, unsubstituted  (cytosol)

260. stearoyl-lipoteichoic acid synthesis (n=24), linked, glucose substituted, EC 2.4.1.52
   24 UDP-glucose + Stearoyllipoteichoic acid (n=24), linked, unsubstituted <=> 24 UDP + Stearoyllipoteichoic acid (n=24), linked, glucose substituted  (cytosol)
   Genes: 767453_._3_._peg_._52 or 767453_._3_._peg_._53

261. stearoyl-lipoteichoic acid synthesis (n=24), unlinked, D-alanine substituted
   24 ATP + 24 D-Alanine + Stearoyllipoteichoic acid (n=24), linked, unsubstituted => 24 PPi + 24 AMP + 48 H+ + Stearoyllipoteichoic acid (n=24), linked, D-alanine substituted  (cytosol)
   Genes: 767453_._3_._peg_._60

262. stearoyl-lipoteichoic acid synthesis (n=24), linked, N-acetylglucosamine substituted, EC 2.7.8.-
   24 UDP-N-acetylglucosamine + Stearoyllipoteichoic acid (n=24), linked, unsubstituted => 24 UDP + Stearoyllipoteichoic acid (n=24), linked, N-acetyl-D-glucosamine  (cytosol)

263. anteisoheptadecanoyl-UDP-glucosyltransferase (monoglucosyl)
   UDP-glucose + 1,2-Dianteisoheptadecanoyl-sn-glycerol => UDP + Monoglucosyl-1,2 dianteisoheptadecanoylglycerol  (cytosol)

264. anteisoheptadecanoyl-UDP-glucosyltransferase (diglucosyl)
   UDP-glucose + Monoglucosyl-1,2 dianteisoheptadecanoylglycerol => UDP + Diglucosyl-1,2 dianteisoheptadecanoylglycerol  (cytosol)

265. anteisoheptadecanoyl-lipoteichoic acid synthesis (n=24), linked, unsubstituted, EC 2.7.8.12
   24 CDPglycerol + Diglucosyl-1,2 dianteisoheptadecanoylglycerol => 24 CMP + 24 H+ + Anteisoheptadecanoyllipoteichoic acid (n=24), linked, unsubstituted  (cytosol)

266. anteisoheptadecanoyl-lipoteichoic acid synthesis (n=24), linked, glucose substituted, EC 2.4.1.52
   24 UDP-glucose + Anteisoheptadecanoyllipoteichoic acid (n=24), linked, unsubstituted <=> 24 UDP + Anteisoheptadecanoyllipoteichoic acid (n=24), linked, glucose substituted  (cytosol)
   Genes: 767453_._3_._peg_._52 or 767453_._3_._peg_._53

267. anteisoheptadecanoyl-lipoteichoic acid synthesis (n=24), unlinked, D-alanine substituted
   24 ATP + 24 D-Alanine + Anteisoheptadecanoyllipoteichoic acid (n=24), linked, unsubstituted => 24 PPi + 24 AMP + 48 H+ + Anteisoheptadecanoyllipoteichoic acid (n=24), linked, D-alanine substituted  (cytosol)
   Genes: 767453_._3_._peg_._60

268. anteisoheptadecanoyl-lipoteichoic acid synthesis (n=24), linked, N-acetylglucosamine substituted, EC 2.7.8.-
   24 UDP-N-acetylglucosamine + Anteisoheptadecanoyllipoteichoic acid (n=24), linked, unsubstituted => 24 UDP + Anteisoheptadecanoyllipoteichoic acid (n=24), linked, N-acetyl-D-glucosamine  (cytosol)

269. isoheptadecanoyl-UDP-glucosyltransferase (monoglucosyl)
   UDP-glucose + 1,2-Diisoheptadecanoyl-sn-glycerol => UDP + Monoglucosyl-1,2 diisoheptadecanoylglycerol  (cytosol)

270. isoheptadecanoyl-UDP-glucosyltransferase (diglucosyl)
   UDP-glucose + Monoglucosyl-1,2 diisoheptadecanoylglycerol => UDP + Diglucosyl-1,2 diisoheptadecanoylglycerol  (cytosol)

271. isoheptadecanoyl-lipoteichoic acid synthesis (n=24), linked, unsubstituted, EC 2.7.8.12
   24 CDPglycerol + Diglucosyl-1,2 diisoheptadecanoylglycerol => 24 CMP + 24 H+ + Isoheptadecanoyllipoteichoic acid (n=24), linked, unsubstituted  (cytosol)

272. isoheptadecanoyl-lipoteichoic acid synthesis (n=24), linked, glucose substituted, EC 2.4.1.52
   24 UDP-glucose + Isoheptadecanoyllipoteichoic acid (n=24), linked, unsubstituted <=> 24 UDP + Isoheptadecanoyllipoteichoic acid (n=24), linked, glucose substituted  (cytosol)
   Genes: 767453_._3_._peg_._52 or 767453_._3_._peg_._53

273. isoheptadecanoyl-lipoteichoic acid synthesis (n=24), unlinked, D-alanine substituted
   24 ATP + 24 D-Alanine + Isoheptadecanoyllipoteichoic acid (n=24), linked, unsubstituted => 24 PPi + 24 AMP + 48 H+ + Isoheptadecanoyllipoteichoic acid (n=24), linked, D-alanine substituted  (cytosol)
   Genes: 767453_._3_._peg_._60

274. isoheptadecanoyl-lipoteichoic acid synthesis (n=24), linked, N-acetylglucosamine substituted, EC 2.7.8.-
   24 UDP-N-acetylglucosamine + Isoheptadecanoyllipoteichoic acid (n=24), linked, unsubstituted => 24 UDP + Isoheptadecanoyllipoteichoic acid (n=24), linked, N-acetyl-D-glucosamine  (cytosol)

275. L-Serine hydro-lyase (adding homocysteine), EC 4.2.1.22
   L-Serine + Homocysteine <=> H2O + Cystathionine  (cytosol)
   Genes: 767453_._3_._peg_._1076 or 767453_._3_._peg_._1076

276. Cystathionine L-homocysteine-lyase (deaminating), EC 4.4.1.8
   H2O + Cystathionine => NH3 + Pyruvate + Homocysteine  (cytosol)
   Genes: 767453_._3_._peg_._863

277. biotin-carboxyl-carrier-protein:carbon-dioxide ligase (ADP-forming), EC 6.3.4.14
   ATP + H2CO3 + Holo-[carboxylase] <=> ADP + Phosphate + H+ + Carboxybiotin-carboxyl-carrier protein  (cytosol)
   Genes: (767453_._3_._peg_._1788 or 767453_._3_._peg_._337) and (767453_._3_._peg_._1789 or 767453_._3_._peg_._339) and 767453_._3_._peg_._344

278. Acetyl-CoA:carbon-dioxide ligase (ADP-forming), EC 6.4.1.2
   Acetyl-CoA + Carboxybiotin-carboxyl-carrier protein => Malonyl-CoA + Holo-[carboxylase]  (cytosol)
   Genes: 767453_._3_._peg_._340 and 767453_._3_._peg_._341

279. S-Adenosyl-L-methionine:unsaturated-phospholipid methyltransferase (methenylating), EC 2.1.1.16
   S-Adenosyl-L-methionine + Phospholipid olefinic fatty acid <=> S-Adenosyl-homocysteine + H+ + Phospholipid methylene fatty acid  (cytosol)
   Genes: 767453_._3_._peg_._1192

280. S-adenosylmethione:2-demthylmenaquinone methyltransferase (menaquinone 7)
   S-Adenosyl-homocysteine + H+ + Menaquinone 7 => S-Adenosyl-L-methionine + 2dmmq7  (cytosol)

281. 1,4-dihydroxy-2-naphthoate octaprenyltransferase
   NADH + CO2 + PPi + H+ + 2dmmq7 => NAD + 1-4-Dihydroxy-2-naphthoate + all-trans-Heptaprenyl diphosphate  (cytosol)